AGORA2 Blautia nov ERR2230071: Heme synthesis
Organism: Blautia nov ERR2230071
4 reactions and 4 genes.

1. Coproporphyrinogen Oxidase (O2 Required) (CPPPGO), EC 1.3.3.3
   Coproporphyrinogen III + 2 H+ + O2 -> 2 CO2 + 2 H2O + Protoporphyrinogen IX  (cytosol)
   Genes: ERR2230071.contigs.RAST.CDS.4341

2. glutamate-1-semialdehyde aminotransferase (G1SAT), EC 5.4.3.8
   L-Glutamate 1-semialdehyde <-> 5-Amino-4-oxopentanoate  (cytosol)
   Genes: ERR2230071.contigs.RAST.CDS.2213

3. Porphobilinogen Synthase (PPBNGS), EC 4.2.1.24
   2 5-Amino-4-oxopentanoate -> 2 H2O + H+ + Porphobilinogen  (cytosol)
   Genes: ERR2230071.contigs.RAST.CDS.2212

4. Hydroxymethylbilane Synthase (HMBS), EC 2.5.1.61, 4.3.1.8
   H2O + 4 Porphobilinogen -> Hydroxymethylbilane + 4 Ammonium  (cytosol)
   Genes: ERR2230071.contigs.RAST.CDS.2211